Alternate Carbon and Nitrogen source, Dipeptide Metabolism in an organism or community that the file does not name
Subsystem of SRR9222281.asm1 (Gibbons-Lab/2021_microbiome_course_data), a genome-scale metabolic model of an organism or community that the file does not name. It holds 14 reactions and 2 genes.
The model file names no subsystems; reactions are grouped by the subsystem or pathway that their identifiers have in BiGG, VMH, KEGG or MetaCyc, so a group may be only a fragment of its pathway.

1. 1 Pyrroline 2 carboxylate cyclation (1P2CBXLCYCL)
   5-Amino-2-oxopentanoate <=> 1-Pyrroline-2-carboxylate + H2O + H+  (cytosol)
   Genes: none (spontaneous)

2. Aminopeptidase  Ala His (AMPTASEAH)
   L alaninylhistidine + H2O => L-Alanine + L-Histidine  (cytosol)
   Genes: k141_2412_135 or k141_259_52

3. Aminopeptidase  Ala Leu (AMPTASEAL)
   L alaninylleucine + H2O => L-Alanine + L-Leucine  (cytosol)
   Genes: k141_2412_135 or k141_259_52

4. Hydrolysis of Leucylleucine in the small intestine for cellular uptake (LEULEULAPc), EC 3.4.13
   H2O + Leucylleucine <=> 2 L-Leucine  (cytosol)
   Genes: k141_2412_135 or k141_259_52

5. Aminopeptidase  Ala Thr (AMPTASEAT)
   L alaninylthreonine + H2O => L-Alanine + L-Threonine  (cytosol)
   Genes: k141_2412_135 or k141_259_52

6. Aminopeptidase  Ala Trp (AMPTASEATRP)
   L alaninyltryptophan + H2O => L-Alanine + L-Tryptophan  (cytosol)
   Genes: k141_2412_135 or k141_259_52

7. Aminopeptidase  Gly Gln (AMPTASEGGLN)
   L glycinylglutamine + H2O => L-Glutamine + Glycine  (cytosol)
   Genes: k141_2412_135 or k141_259_52

8. Aminopeptidase  Gly Glu (AMPTASEGGLU)
   L glycinylglutamate + H2O => L-Glutamate + Glycine  (cytosol)
   Genes: k141_2412_135 or k141_259_52

9. Aminopeptidase  Gly Met (AMPTASEGM)
   L Glycinylmethionine + H2O => Glycine + L-Methionine  (cytosol)
   Genes: k141_2412_135 or k141_259_52

10. Aminopeptidase  Gly Ser (AMPTASEGS)
   L glycinylserine + H2O => Glycine + L-Serine  (cytosol)
   Genes: k141_2412_135 or k141_259_52

11. Aminopeptidase  His Gly (AMPTASEHG)
   H2O + L histidinylglycine => Glycine + L-Histidine  (cytosol)
   Genes: k141_2412_135 or k141_259_52

12. Aminopeptidase  His His (AMPTASEHH)
   H2O + L histidinylhistidine => 2 L-Histidine  (cytosol)
   Genes: k141_2412_135 or k141_259_52

13. Hydrolysis of glycylycine for uptake (GLYGLYCNc)
   Glycylglycine + H2O => 2 Glycine  (cytosol)
   Genes: k141_2412_135 or k141_259_52

14. Hydrolysis of glycylphenylalanine (GLYPHEHYc), EC 3.4.11.2
   Glycylphenylalanine + H2O => Glycine + L-Phenylalanine  (cytosol)
   Genes: k141_2412_135 or k141_259_52

Genes: k141_2412_135, k141_259_52